Butanoate metabolism in Streptococcus pyogenes serotype M28 (strain MGAS6180)
Subsystem of Path2Models BMID000000141779, a genome-scale metabolic model of Streptococcus pyogenes serotype M28 (strain MGAS6180). It holds 19 reactions and 28 genes.
The model assigns no subsystems; reactions are grouped by the KEGG pathway of their KEGG reaction, so a group may be only a fragment of its pathway. Arrows are two-way because the pipeline did not curate directions.

1. (3R)-3-Hydroxybutanoyl-CoA hydro-lyase (MNXR154_i), EC 1.1.1.36, 4.2.1.55
   H2O + crotonoyl-CoA(4-) ⇌ (R)-3-hydroxybutanoyl-CoA(4-)  (intracellular)
   Genes: MetaCyc_GHAD_1551_MONOMER

2. (S)-3-Hydroxybutanoyl-CoA hydro-lyase (MNXR1863_i), EC 4.2.1.-, 4.2.1.116, 4.2.1.17, 4.2.1.55
   H2O + crotonoyl-CoA(4-) ⇌ (S)-3-hydroxybutanoyl-CoA(4-)  (intracellular)

3. Acetyl-CoA:acetyl-CoA C-acetyltransferase (MNXR341_i), EC 2.3.1.16, 2.3.1.9
   CoA + acetoacetyl-CoA(4-) ⇌ 2 acetyl-CoA(4-)  (intracellular)
   Genes: M28_Spy0117 or M28_Spy0420 or M28_Spy1385

4. acetyl-CoA:acetoacetyl-CoA C-acetyltransferase (thioester-hydrolysing, carboxymethyl-forming) (MNXR2982_i), EC 2.3.3.10, 4.1.3.5
   H(+) + CoA + (3S)-3-hydroxy-3-methylglutaryl-CoA(5-) ⇌ acetoacetyl-CoA(4-) + H2O + acetyl-CoA(4-)  (intracellular)
   Genes: M28_Spy0667

5. succinyl-CoA:acetoacetate CoA-transferase (MNXR3946_i), EC 2.8.3.5
   acetoacetate + succinyl-CoA(5-) ⇌ acetoacetyl-CoA(4-) + succinate(2-)  (intracellular)
   Genes: M28_Spy0119

6. Succinate-semialdehyde:NAD+ oxidoreductase (MNXR4909_i), EC 1.2.1.16, 1.2.1.24
   2 H(+) + NADH(2-) + succinate(2-) ⇌ 4-oxobutanoate + H2O + NAD(+)  (intracellular)
   Genes: M28_Spy0764

7. (R)-3-Hydroxybutanoate:NAD+ oxidoreductase (MNXR943_i), EC 1.1.1.30
   (R)-3-hydroxybutanoate + NAD(+) ⇌ H(+) + NADH(2-) + acetoacetate  (intracellular)
   Genes: M28_Spy1388 or MetaCyc_GHAD_1453_MONOMER

8. (S)-3-hydroxy-3-methylglutaryl-CoA acetoacetate-lyase (acetyl-CoA-forming) (MNXR2984_i), EC 4.1.3.4
   acetoacetate + acetyl-CoA(4-) ⇌ (3S)-3-hydroxy-3-methylglutaryl-CoA(5-)  (intracellular)

9. butanal:NAD+ oxidoreductase (CoA-acylating) (MNXR5687_i), EC 1.2.1.10, 1.2.1.57
   H(+) + NADH(2-) + butanoyl-CoA ⇌ butanal + CoA + NAD(+)  (intracellular)
   Genes: M28_Spy0039

10. R03544 (MNXR15352_i), EC 1.1.1.-
   H(+) + NADH(2-) + butanal ⇌ butan-1-ol + NAD(+)  (intracellular)
   Genes: M28_Spy1658

11. R03545 (MNXR5472_i), EC 1.1.1.-
   H(+) + butanal + NADPH ⇌ butan-1-ol + NADP(+)  (intracellular)
   Genes: M28_Spy1658 or MetaCyc_GHAD_71_MONOMER

12. Succinate-semialdehyde:NADP+ oxidoreductase (MNXR4910_i), EC 1.2.1.16, 1.2.1.79
   2 H(+) + succinate(2-) + NADPH ⇌ 4-oxobutanoate + H2O + NADP(+)  (intracellular)
   Genes: M28_Spy0764 or MetaCyc_GHAD_820_MONOMER

13. butanal:NADP+ oxidoreductase (CoA-acylating) (MNXR6304_i), EC 1.2.1.10, 1.2.1.57
   H(+) + butanoyl-CoA + NADPH ⇌ butanal + CoA + NADP(+)  (intracellular)
   Genes: MetaCyc_GHAD_71_MONOMER

14. (R,R)-Butane-2,3-diol:NAD+ oxidoreductase (MNXR5668_i), EC 1.1.1.4
   H(+) + NADH(2-) + (R)-acetoin ⇌ (R,R)-butane-2,3-diol + NAD(+)  (intracellular)
   Genes: M28_Spy0513

15. (R)-Acetoin:NAD+ oxidoreductase (MNXR9072_i), EC 1.1.1.303, 1.1.1.4, 1.1.1.5
   H(+) + NADH(2-) + butane-2,3-dione ⇌ (R)-acetoin + NAD(+)  (intracellular)
   Genes: M28_Spy0513

16. Acetyl-CoA:formate C-acetyltransferase (MNXR4175_i), EC 1.97.1.4, 2.3.1.54
   CoA + pyruvate ⇌ acetyl-CoA(4-) + formate  (intracellular)
   Genes: M28_Spy1557 or M28_Spy1730 or M28_Spy0730 or M28_Spy0731 or M28_Spy0732 or M28_Spy0734 or MetaCyc_GHAD_1623_MONOMER or MetaCyc_GHAD_1804_MONOMER

17. Butanoyl-CoA:acetate CoA-transferase (MNXR980_i), EC 2.8.3.8
   acetyl-CoA(4-) + butyrate ⇌ butanoyl-CoA + acetate  (intracellular)
   Genes: M28_Spy0118 or M28_Spy1386 or M28_Spy1387 or MetaCyc_GHAD_165_MONOMER or MetaCyc_GHAD_1451_MONOMER or MetaCyc_GHAD_1452_MONOMER

18. Butanoate:CoA ligase (AMP-forming) (MNXR2039_i), EC 6.2.1.2, 6.2.1.30
   diphosphate(3-) + AMP + butanoyl-CoA ⇌ CoA + ATP + butyrate  (intracellular)
   Genes: M28_Spy0118 or M28_Spy1386 or M28_Spy1387

19. pyruvate:ferredoxin 2-oxidoreductase (CoA-acetylating) (MNXR56605_i), EC 1.2.7.-, 1.2.7.1
   H(+) + CO(2) + reduced ferredoxin + acetyl-CoA(4-) ⇌ CoA + oxidized ferredoxin + pyruvate  (intracellular)
   Genes: M28_Spy0730 or M28_Spy0731 or M28_Spy0732 or M28_Spy0734 or M28_Spy1557 or M28_Spy1730

Genes: M28_Spy0117, M28_Spy0420, M28_Spy1385, M28_Spy0667, M28_Spy1388, MetaCyc_GHAD_1453_MONOMER, M28_Spy0119, M28_Spy0764, MetaCyc_GHAD_820_MONOMER, M28_Spy1557, M28_Spy1730, M28_Spy0730, M28_Spy0731, M28_Spy0732, M28_Spy0734, MetaCyc_GHAD_1623_MONOMER, MetaCyc_GHAD_1804_MONOMER, M28_Spy0039, M28_Spy1658, MetaCyc_GHAD_71_MONOMER, M28_Spy0118, M28_Spy1386, M28_Spy1387, MetaCyc_GHAD_165_MONOMER, MetaCyc_GHAD_1451_MONOMER, MetaCyc_GHAD_1452_MONOMER, M28_Spy0513, MetaCyc_GHAD_1551_MONOMER